Vitamin B6 metabolism in Porphyromonas uenonis 60 3
Subsystem of AGORA2 Porphyromonas uenonis 60 3, a genome-scale metabolic model of Porphyromonas uenonis 60 3, version 2.01. It holds 10 reactions and 11 genes.
Reactions are grouped by the subsystem they have in other AGORA2 strains.

reaction | equation | compartment | EC | gene rule | PMID
Erythrose 4-phosphate dehydrogenase | D-Erythrose 4-phosphate + H2O + NAD+ ⇌ 4-Phospho-D-erythronate + 2 H+ + NADH | cytoplasm | 1.2.1.72 | 596327.3.209.peg | -
Erythronate 4-phosphate (4per) dehydrogenase | 4-Phospho-D-erythronate + NAD+ ⇌ H+ + NADH + 2-Oxo-3-hydroxy-4-phosphobutanoate | cytoplasm | 1.1.1.290 | 596327.3.1539_4.peg or 596327.3.1636_4.peg or 596327.3.328_3.peg | -
O-Phospho-4-hydroxy-L-threonine:2-oxoglutarate aminotransferase | L-glutamate + 2-Oxo-3-hydroxy-4-phosphobutanoate ⇌ 2-Oxoglutarate + O-Phospho-4-hydroxy-L-threonine | cytoplasm | 2.6.1.52 | 596327.3.1635.peg | -
Pyridoxine 5-phosphate synthase | 1-deoxy-D-xylulose 5-phosphate + NAD+ + O-Phospho-4-hydroxy-L-threonine → CO2 + 2 H2O + H+ + NADH + Pyridoxine 5-phosphate + phosphate | cytoplasm | 2.6.99.2 | 596327.3.peg.445 | -
Pyridoxine 5-Phosphate Oxidase | O2 + Pyridoxine 5-phosphate → Hydrogen peroxide + Pyridoxal 5-phosphate | cytoplasm | 1.4.3.5 | 596327.3.16.peg | -
pyridoxine 5-phosphate oxidase (anaerboic | NAD+ + Pyridoxine 5-phosphate → H+ + NADH + Pyridoxal 5-phosphate | cytoplasm | 1.4.3.5 | 596327.3.peg.16 | -
NAD-dependent threonine 4-phosphate dehydrogenase | NAD+ + O-Phospho-4-hydroxy-L-threonine ⇌ 2-Amino-3-oxo-4-phosphonooxybutyrate + H+ + NADH | cytoplasm | 1.1.1.262 | 596327.3.290_6.peg | -
4-hydroxythreonine-4-phosphate dehydrogenase | 2-Amino-3-oxo-4-phosphonooxybutyrate + H+ → 3-Amino-2-oxopropyl phosphate + CO2 | cytoplasm | 1.1.1.262 | g.2611.peg.842 | -
pyridoxine 5-phosphate synthase | 3-Amino-2-oxopropyl phosphate + 1-deoxy-D-xylulose 5-phosphate → 2 H2O + H+ + Pyridoxine 5-phosphate + phosphate | cytoplasm | 2.6.99.2 | 596327.3.445.peg | -
Pyridoxamine 5-Phosphate Oxidase | H2O + O2 + Pyridoxamine 5-phosphate → Hydrogen peroxide + Ammonium + Pyridoxal 5-phosphate | cytoplasm | 1.4.3.5 | 596327.3.peg.16 | -

Genes: g.2611.peg.842, 596327.3.209.peg, 596327.3.1635.peg, 596327.3.16.peg, 596327.3.peg.16, 596327.3.peg.445, 596327.3.445.peg, 596327.3.1539_4.peg, 596327.3.1636_4.peg, 596327.3.328_3.peg, 596327.3.290_6.peg